Glycine, serine, alanine, and threonine metabolism in Lactobacillus coryniformis subsp. coryniformis CECT 5711
Subsystem of AGORA 1.03 Lactobacillus coryniformis subsp. coryniformis CECT 5711, a genome-scale metabolic model of Lactobacillus coryniformis subsp. coryniformis CECT 5711. It holds 15 reactions and 25 genes.

1. aspartate kinase, irreversible
   L-aspartate(1-) + ATP -> 4-Phospho-L-aspartate + ADP  (cytosol)
   Genes: g.25201.CDS.2001 or g.25201.CDS.220

2. aspartate-semialdehyde dehydrogenase, EC 1.2.1.11
   L-Aspartate 4-semialdehyde + NADP+ + phosphate <-> 4-Phospho-L-aspartate + H+ + NADPH  (cytosol)
   Genes: g.25201.CDS.2193 or g.25201.CDS.2193

3. choline dehydrogenase, EC 1.1.1, 1.1.1.1
   Choline + NAD+ -> betaine aldehyde + H+ + NADH  (cytosol)
   Genes: g.25201.CDS.1895 or g.25201.CDS.1185 or g.25201.CDS.67 or g.25201.CDS.1462 or g.25201.CDS.2043 or g.25201.CDS.2814

4. L-Serine hydro-lyase (adding homocysteine)
   Hydrogen sulfide + L-serine -> L-cysteine + H2O  (cytosol)
   Genes: g.25201.CDS.765

5. glycine cleavage complex, EC 2.1.2.10
   S-Aminomethyldihydrolipoylprotein + 5,6,7,8-Tetrahydrofolate -> Dihydrolipolprotein + 5,10-Methylenetetrahydrofolate + Ammonium  (cytosol)
   Genes: g.25201.CDS.1442

6. Glycine Hydroxymethyltransferase, Reversible, EC 2.1.2.1
   L-serine + 5,6,7,8-Tetrahydrofolate <-> Glycine + H2O + 5,10-Methylenetetrahydrofolate  (cytosol)
   Genes: g.25201.CDS.1348

7. glycerate dehydrogenase
   H+ + 3-hydroxypyruvate + NADH <-> D-glycerate + NAD+  (cytosol)
   Genes: g.25201.CDS.609 or g.25201.CDS.609 or g.25201.CDS.609

8. Glycerate dehydrogenase (NADP)
   H+ + 3-hydroxypyruvate + NADPH <-> D-glycerate + NADP+  (cytosol)
   Genes: g.25201.CDS.609 or g.25201.CDS.609

9. homoserine dehydrogenase (NADH)
   L-homoserine + NAD+ <-> L-Aspartate 4-semialdehyde + H+ + NADH  (cytosol)
   Genes: g.25201.CDS.1336 or g.25201.CDS.1336

10. homoserine dehydrogenase (NADPH), EC 1.1.1.3
   L-homoserine + NADP+ <-> L-Aspartate 4-semialdehyde + H+ + NADPH  (cytosol)
   Genes: g.25201.CDS.1336 or g.25201.CDS.1336

11. homoserine kinase, EC 2.7.1.39
   ATP + L-homoserine -> ADP + H+ + O-phosphonato-L-homoserine(2-)  (cytosol)
   Genes: g.25201.CDS.1609 or g.25201.CDS.1303

12. Threonine Synthase, EC 4.2.3.1
   H2O + O-phosphonato-L-homoserine(2-) -> phosphate + L-threonine  (cytosol)
   Genes: g.25201.CDS.533

13. L-Threonine Deaminase, EC 4.3.1.19
   L-threonine -> 2-Oxobutanoate + Ammonium  (cytosol)
   Genes: g.25201.CDS.2422

14. 3-Phospho-D-glycerateNAD+ 2-oxidoreductase
   3-Phospho-D-glycerate + NAD+ <-> 3-phosphonatooxypyruvate(3-) + H+ + NADH  (cytosol)
   Genes: g.25201.CDS.1064 or g.25201.CDS.2116 or g.25201.CDS.2149 or g.25201.CDS.2727 or g.25201.CDS.2340 or g.25201.CDS.2501

15. Phosphoserine Transaminase, EC 2.6.1.52
   3-phosphonatooxypyruvate(3-) + L-glutamate(1-) -> 2-Oxoglutarate + O-Phospho-L-serine  (cytosol)
   Genes: g.25201.CDS.1407